Fructose and mannose metabolism in an organism or community that the file does not name
Subsystem of Model Exported from COBRA Toolbox (duartetorreserick/Genome-scale_metabolic_reconstruction), a genome-scale metabolic model of an organism or community that the file does not name. It holds 3 reactions and 7 genes.
The model file names no subsystems; reactions are grouped by the subsystem or pathway that their identifiers have in BiGG, VMH, KEGG or MetaCyc, so a group may be only a fragment of its pathway.

1. 6-PHOSPHOFRUCTO-2-KINASE-RXN (_6-PHOSPHOFRUCTO-2-KINASE-RXN), EC 2.7.1.105
   ATP + beta-D-fructofuranose 6-phosphate => H+ + ADP + beta-D-fructose 2,6-bisphosphate  (cytosol)
   Genes: G_PHVUL.008G259400 or G_PHVUL.006G069900
   Rhea 15653; KEGG R02732

2. 2.7.7.13-RXN (_2.7.7.13-RXN)
   H+ + GTP + alpha-D-mannose 1-phosphate => GDP-alpha-D-mannose + diphosphate  (cytosol)
   Genes: G_PHVUL.009G182400 or G_PHVUL.008G230600 or G_PHVUL.004G022400 or G_PHVUL.001G236801
   Rhea 15229; KEGG R00885

3. 1.1.1.271-RXN (_1.1.1.271-RXN)
   NADP+ + GDP-beta-L-fucose <=> H+ + NADPH + GDP-4-dehydro-alpha-D-rhamnose  (cytosol)
   Genes: G_PHVUL.008G090200
   Rhea 18887; KEGG R05692